One subsystem of 2702.437 (emmamglass/bacterialvaginosis_interactions), a genome-scale metabolic model of Gardnerella vaginalis: 8 reactions and 4 genes.
The model file names no subsystems; reactions are grouped by the subsystem or pathway that their identifiers have in BiGG, VMH, KEGG or MetaCyc, so a group may be only a fragment of its pathway.
The model names genes by KEGG entries, such as gvg:HMPREF0421_20443. These are probably homologs, not this organism's own genes.

1. Dihydroneopterin Aldolase, EC 4.1.2.25
   Dihydroneopterin <-> Glycolaldehyde + 6-hydroxymethyl dihydropterin  (cytosol)
   Genes: gvg:HMPREF0421_20443

2. 2-amino-4-hydroxy-6-hydroxymethyldihydropteridine diphosphokinase, EC 2.7.6.3
   6-hydroxymethyl dihydropterin + ATP <-> 2-Amino-4-hydroxy-6-hydroxymethyl-7-8-dihydropteridinediphosphate + AMP + 2 H+  (cytosol)
   Genes: gvg:HMPREF0421_20443

3. Aminodeoxychorismate Synthase, EC 2.6.1.85
   L-Glutamine + Chorismate <-> ADC + L-Glutamate  (cytosol)
   Genes: rha:RHA1_ro06665

4. 7,8-dihydrofolate synthetase, EC 6.3.2.12, 6.3.2.17
   Dihydropteroate + ATP + L-Glutamate -> ADP + Phosphate + H+ + Dihydrofolate  (cytosol)
   Genes: gvg:HMPREF0421_21186

5. Gtp 8,9-Hydrolase, EC 3.5.4.16
   H2O + GTP -> Formamidopyrimidine nucleoside triphosphate + H+  (cytosol)
   Genes: ful:C4N20_06915

6. Formamidopyrimidine Nucleoside Triphosphate Amidohydrolase, EC 3.5.4.16
   H2O + Formamidopyrimidine nucleoside triphosphate <-> 2,5-Diaminopyrimidine nucleoside triphosphate + Formate + H+  (cytosol)
   Genes: ful:C4N20_06915

7. 2,5-Diaminopyrimidine Nucleoside Triphosphate Mutase, EC 3.5.4.16
   2,5-Diaminopyrimidine nucleoside triphosphate <-> 2,5-Diamino-6-(5'-triphosphoryl-3',4'-trihydroxy-2'-oxopentyl)- amino-4-oxopyrimidine  (cytosol)
   Genes: ful:C4N20_06915

8. 2-Amino-4-Hydroxy-6-(Erythro-1,2,3-Trihydroxypropyl) Dihydropteridine Triphosphate Hydrolase, EC 3.5.4.16
   2,5-Diamino-6-(5'-triphosphoryl-3',4'-trihydroxy-2'-oxopentyl)- amino-4-oxopyrimidine -> 7,8-Dihydroneopterin 3'-triphosphate + H2O  (cytosol)
   Genes: ful:C4N20_06915

Subsystem: Folate biosynthesis